AGORA2 Escherichia coli 99 0848: Transport, periplasmatic (part 1 of 5)
Organism: Escherichia coli 99 0848
1139 reactions.

1. 1,5-Diaminopentane diffusion extracellular to periplasm
   1,5-Diaminopentane [extracellular space] <=> 1,5-Diaminopentane [periplasm]

2. Lysine/Cadaverine antiporter, periplasmatic
   1,5-Diaminopentane [cytosol] + H+ [periplasm] + L-lysine [periplasm] <=> 1,5-Diaminopentane [periplasm] + H+ [cytosol] + L-lysine [cytosol]

3. L-lysine reversible transport via proton symport, periplasmatic
   H+ [periplasm] + L-lysine [periplasm] <=> H+ [cytosol] + L-lysine [cytosol]

4. L-lysine transport out via proton antiport (cytoplasm to extracellular), periplasmatic
   H+ [periplasm] + L-lysine [cytosol] => H+ [cytosol] + L-lysine [periplasm]

5. L-lysine diffusion extracellular to periplasm
   L-lysine [extracellular space] <=> L-lysine [periplasm]

6. 1,5-Diaminopentane (cadaverine) export, periplasmatic
   1,5-Diaminopentane [cytosol] => 1,5-Diaminopentane [periplasm]

7. 1-hydroxy S-ibuprofen-glucuronide diffusion extracellular to periplasm
   1-hydroxy S-ibuprofen-glucuronide [extracellular space] <=> 1-hydroxy S-ibuprofen-glucuronide [periplasm]

8. Glucuronate transport in via proton symport (in),1-hydroxy S-ibuprofen-glucuronide, periplasmatic
   1-hydroxy S-ibuprofen-glucuronide [periplasm] + H+ [periplasm] => 1-hydroxy S-ibuprofen-glucuronide [cytosol] + H+ [cytosol]

9. beta-glucuronidase reaction product export,1-hydroxy S-ibuprofen, periplasmatic
   1-hydroxy S-ibuprofen [cytosol] => 1-hydroxy S-ibuprofen [periplasm]

10. 1-hydroxy S-ibuprofen diffusion extracellular to periplasm
   1-hydroxy S-ibuprofen [extracellular space] <=> 1-hydroxy S-ibuprofen [periplasm]

11. 1-OH-midazolam-glucuronide diffusion extracellular to periplasm
   1-OH-midazolam-glucuronide [extracellular space] <=> 1-OH-midazolam-glucuronide [periplasm]

12. Glucuronate transport in via proton symport 1-OH-midazolam-glucuronide, periplasmatic
   1-OH-midazolam-glucuronide [periplasm] + H+ [periplasm] => 1-OH-midazolam-glucuronide [cytosol] + H+ [cytosol]

13. beta-glucuronidase reaction product export 1-OH-midazolam, periplasmatic
   1-OH-midazolam [cytosol] => 1-OH-midazolam [periplasm]

14. 1-OH-midazolam diffusion extracellular to periplasm
   1-OH-midazolam [extracellular space] <=> 1-OH-midazolam [periplasm]

15. 2-Dehydro-3-deoxy-D-gluconate diffusion extracellular to periplasm
   2-Dehydro-3-deoxy-D-gluconate [extracellular space] <=> 2-Dehydro-3-deoxy-D-gluconate [periplasm]

16. 2-dehydro-3-deoxy-D-gluconate transport via proton symport, reversible, periplasmatic
   2-Dehydro-3-deoxy-D-gluconate [periplasm] + H+ [periplasm] <=> 2-Dehydro-3-deoxy-D-gluconate [cytosol] + H+ [cytosol]

17. 2-Demethylmenaquinone 8 diffusion extracellular to periplasm
   2-Demethylmenaquinone 8 [extracellular space] <=> 2-Demethylmenaquinone 8 [periplasm]

18. 2-Demethylmenaquinone 8 uptake via ABC transporter, periplasmatic
   2-Demethylmenaquinone 8 [periplasm] + ATP [cytosol] + H2O [cytosol] => 2-Demethylmenaquinone 8 [cytosol] + ADP [cytosol] + H+ [cytosol] + phosphate [cytosol]

19. 2-hydroxy-atorvastatin-acyl-glucuronide diffusion extracellular to periplasm
   2-hydroxy-atorvastatin-acyl-glucuronide [extracellular space] <=> 2-hydroxy-atorvastatin-acyl-glucuronide [periplasm]

20. Glucuronate transport in via proton symport 2-hydroxy-atorvastatin-acyl-glucuronide, periplasmatic
   2-hydroxy-atorvastatin-acyl-glucuronide [periplasm] + H+ [periplasm] => 2-hydroxy-atorvastatin-acyl-glucuronide [cytosol] + H+ [cytosol]

21. beta-glucuronidase reaction product export 2-hydroxy-atorvastatin-acid / ortho-hydroxy-atorvastatin acid, periplasmatic
   2-hydroxy-atorvastatin-acid / ortho-hydroxy-atorvastatin acid [cytosol] => 2-hydroxy-atorvastatin-acid / ortho-hydroxy-atorvastatin acid [periplasm]

22. 2-hydroxy-atorvastatin-acid / ortho-hydroxy-atorvastatin acid diffusion extracellular to periplasm
   2-hydroxy-atorvastatin-acid / ortho-hydroxy-atorvastatin acid [extracellular space] <=> 2-hydroxy-atorvastatin-acid / ortho-hydroxy-atorvastatin acid [periplasm]

23. 2-hydroxy-atorvastatin-lactone-glucuronide diffusion extracellular to periplasm
   2-hydroxy-atorvastatin-lactone-glucuronide [extracellular space] <=> 2-hydroxy-atorvastatin-lactone-glucuronide [periplasm]

24. Glucuronate transport in via proton symport 2-hydroxy-atorvastatin-lactone-glucuronide, periplasmatic
   2-hydroxy-atorvastatin-lactone-glucuronide [periplasm] + H+ [periplasm] => 2-hydroxy-atorvastatin-lactone-glucuronide [cytosol] + H+ [cytosol]

25. beta-glucuronidase reaction product export 2-hydroxy-atorvastatin-lactone / ortho-hydroxy-atorvastatin lactone, periplasmatic
   2-hydroxy-atorvastatin-lactone / ortho-hydroxy-atorvastatin lactone [cytosol] => 2-hydroxy-atorvastatin-lactone / ortho-hydroxy-atorvastatin lactone [periplasm]

26. 2-hydroxy-atorvastatin-lactone / ortho-hydroxy-atorvastatin lactone diffusion extracellular to periplasm
   2-hydroxy-atorvastatin-lactone / ortho-hydroxy-atorvastatin lactone [extracellular space] <=> 2-hydroxy-atorvastatin-lactone / ortho-hydroxy-atorvastatin lactone [periplasm]

27. 2-hydroxy S-ibuprofen-glucuronide diffusion extracellular to periplasm
   2-hydroxy S-ibuprofen-glucuronide [extracellular space] <=> 2-hydroxy S-ibuprofen-glucuronide [periplasm]

28. Glucuronate transport in via proton symport (in),2-hydroxy S-ibuprofen-glucuronide, periplasmatic
   2-hydroxy S-ibuprofen-glucuronide [periplasm] + H+ [periplasm] => 2-hydroxy S-ibuprofen-glucuronide [cytosol] + H+ [cytosol]

29. beta-glucuronidase reaction product export,2-hydroxy-S-ibuprofen, periplasmatic
   2-hydroxy-S-ibuprofen [cytosol] => 2-hydroxy-S-ibuprofen [periplasm]

30. 2-hydroxy-S-ibuprofen diffusion extracellular to periplasm
   2-hydroxy-S-ibuprofen [extracellular space] <=> 2-hydroxy-S-ibuprofen [periplasm]

31. 2-Oxobutanoate diffusion extracellular to periplasm
   2-Oxobutanoate [extracellular space] <=> 2-Oxobutanoate [periplasm]

32. 2-Oxobutanoate transport via proton symport, reversible, periplasmatic
   2-Oxobutanoate [periplasm] + H+ [periplasm] <=> 2-Oxobutanoate [cytosol] + H+ [cytosol]

33. 2-Hydroxy Carbamazepine Glucuronide diffusion extracellular to periplasm
   2-Hydroxy Carbamazepine Glucuronide [extracellular space] <=> 2-Hydroxy Carbamazepine Glucuronide [periplasm]

34. Glucuronate transport in via proton symport 2-Hydroxy Carbamazepine Glucuronide, periplasmatic
   2-Hydroxy Carbamazepine Glucuronide [periplasm] + H+ [periplasm] => 2-Hydroxy Carbamazepine Glucuronide [cytosol] + H+ [cytosol]

35. beta-glucuronidase reaction product export 2-Hydroxycarbamazepine, periplasmatic
   2-Hydroxycarbamazepine [cytosol] => 2-Hydroxycarbamazepine [periplasm]

36. 2-Hydroxycarbamazepine diffusion extracellular to periplasm
   2-Hydroxycarbamazepine [extracellular space] <=> 2-Hydroxycarbamazepine [periplasm]

37. 2-Hydroxymetronidazole Glucuronide diffusion extracellular to periplasm
   2-Hydroxymetronidazole Glucuronide [extracellular space] <=> 2-Hydroxymetronidazole Glucuronide [periplasm]

38. Glucuronate transport in via proton symport 2-Hydroxymetronidazole Glucuronide, periplasmatic
   2-Hydroxymetronidazole Glucuronide [periplasm] + H+ [periplasm] => 2-Hydroxymetronidazole Glucuronide [cytosol] + H+ [cytosol]

39. beta-glucuronidase reaction product export 2-Hydroxymetronidazole, periplasmatic
   2-Hydroxymetronidazole [cytosol] => 2-Hydroxymetronidazole [periplasm]

40. 2-Hydroxymetronidazole diffusion extracellular to periplasm
   2-Hydroxymetronidazole [extracellular space] <=> 2-Hydroxymetronidazole [periplasm]

41. L-dopa diffusion extracellular to periplasm
   L-dopa [extracellular space] <=> L-dopa [periplasm]

42. L-Dopa/Dopamine antiport, periplasmatic
   L-dopa [periplasm] + Dopamine [cytosol] <=> L-dopa [cytosol] + Dopamine [periplasm]

43. Dopamine diffusion extracellular to periplasm
   Dopamine [extracellular space] <=> Dopamine [periplasm]

44. 3-hydroxy S-ibuprofen-glucuronide diffusion extracellular to periplasm
   3-hydroxy S-ibuprofen-glucuronide [extracellular space] <=> 3-hydroxy S-ibuprofen-glucuronide [periplasm]

45. Glucuronate transport in via proton symport (in),3-hydroxy S-ibuprofen-glucuronide, periplasmatic
   3-hydroxy S-ibuprofen-glucuronide [periplasm] + H+ [periplasm] => 3-hydroxy S-ibuprofen-glucuronide [cytosol] + H+ [cytosol]

46. beta-glucuronidase reaction product export,3-hydroxy S-ibuprofen, periplasmatic
   3-hydroxy S-ibuprofen [cytosol] => 3-hydroxy S-ibuprofen [periplasm]

47. 3-hydroxy S-ibuprofen diffusion extracellular to periplasm
   3-hydroxy S-ibuprofen [extracellular space] <=> 3-hydroxy S-ibuprofen [periplasm]

48. beta-glucuronidase reaction product export 3-methoxy-acetaminophen, periplasmatic
   3-methoxy-acetaminophen [cytosol] => 3-methoxy-acetaminophen [periplasm]

49. 3-methoxy-acetaminophen diffusion extracellular to periplasm
   3-methoxy-acetaminophen [extracellular space] <=> 3-methoxy-acetaminophen [periplasm]

50. 3-Hydroxy Carbamazepine Glucuronide diffusion extracellular to periplasm
   3-Hydroxy Carbamazepine Glucuronide [extracellular space] <=> 3-Hydroxy Carbamazepine Glucuronide [periplasm]

51. Glucuronate transport in via proton symport 3-Hydroxy Carbamazepine Glucuronide, periplasmatic
   3-Hydroxy Carbamazepine Glucuronide [periplasm] + H+ [periplasm] => 3-Hydroxy Carbamazepine Glucuronide [cytosol] + H+ [cytosol]

52. beta-glucuronidase reaction product export 3-Hydroxycarbamazepine, periplasmatic
   3-Hydroxycarbamazepine [cytosol] => 3-Hydroxycarbamazepine [periplasm]

53. 3-Hydroxycarbamazepine diffusion extracellular to periplasm
   3-Hydroxycarbamazepine [extracellular space] <=> 3-Hydroxycarbamazepine [periplasm]

54. 3-Hydroxydesloratadine Glucuronide diffusion extracellular to periplasm
   3-Hydroxydesloratadine Glucuronide [extracellular space] <=> 3-Hydroxydesloratadine Glucuronide [periplasm]

55. Glucuronate transport in via proton symport 3-Hydroxydesloratadine Glucuronide, periplasmatic
   3-Hydroxydesloratadine Glucuronide [periplasm] + H+ [periplasm] => 3-Hydroxydesloratadine Glucuronide [cytosol] + H+ [cytosol]

56. beta-glucuronidase reaction product export 3-Hydroxydesloratadine, periplasmatic
   3-Hydroxydesloratadine [cytosol] => 3-Hydroxydesloratadine [periplasm]

57. 3-Hydroxydesloratadine diffusion extracellular to periplasm
   3-Hydroxydesloratadine [extracellular space] <=> 3-Hydroxydesloratadine [periplasm]

58. 3-Hydroxy N-Desethylamiodarone Glucuronide (3-Hydroxy_MDEA_Glc) (M15) diffusion extracellular to periplasm
   3-Hydroxy N-Desethylamiodarone Glucuronide (3-Hydroxy_MDEA_Glc) (M15) [extracellular space] <=> 3-Hydroxy N-Desethylamiodarone Glucuronide (3-Hydroxy_MDEA_Glc) (M15) [periplasm]

59. Glucuronate transport in via proton symport 3-Hydroxy N-Desethylamiodarone Glucuronide (3-Hydroxy_MDEA_Glc) (M15), periplasmatic
   3-Hydroxy N-Desethylamiodarone Glucuronide (3-Hydroxy_MDEA_Glc) (M15) [periplasm] + H+ [periplasm] => 3-Hydroxy N-Desethylamiodarone Glucuronide (3-Hydroxy_MDEA_Glc) (M15) [cytosol] + H+ [cytosol]

60. beta-glucuronidase reaction product export 3-Hydroxy N-Desethylamiodarone (3-Hydroxy_MDEA) (M8), periplasmatic
   3-Hydroxy N-Desethylamiodarone (3-Hydroxy_MDEA) (M8) [cytosol] => 3-Hydroxy N-Desethylamiodarone (3-Hydroxy_MDEA) (M8) [periplasm]

61. 3-Hydroxy N-Desethylamiodarone (3-Hydroxy_MDEA) (M8) diffusion extracellular to periplasm
   3-Hydroxy N-Desethylamiodarone (3-Hydroxy_MDEA) (M8) [extracellular space] <=> 3-Hydroxy N-Desethylamiodarone (3-Hydroxy_MDEA) (M8) [periplasm]

62. 3-Hydroxymorphinan O-Glucuronide diffusion extracellular to periplasm
   3-Hydroxymorphinan O-Glucuronide [extracellular space] <=> 3-Hydroxymorphinan O-Glucuronide [periplasm]

63. Glucuronate transport in via proton symport 3-Hydroxymorphinan O-Glucuronide, periplasmatic
   3-Hydroxymorphinan O-Glucuronide [periplasm] + H+ [periplasm] => 3-Hydroxymorphinan O-Glucuronide [cytosol] + H+ [cytosol]

64. beta-glucuronidase reaction product export 3-Hydroxymorphinan, periplasmatic
   3-Hydroxymorphinan [cytosol] => 3-Hydroxymorphinan [periplasm]

65. 3-Hydroxymorphinan diffusion extracellular to periplasm
   3-Hydroxymorphinan [extracellular space] <=> 3-Hydroxymorphinan [periplasm]

66. 4-Aminobutanoate diffusion extracellular to periplasm
   4-Aminobutanoate [extracellular space] <=> 4-Aminobutanoate [periplasm]

67. 4-aminobutyrate reversible transport in via proton symport, irreversible, periplasmatic
   4-Aminobutanoate [periplasm] + H+ [periplasm] => 4-Aminobutanoate [cytosol] + H+ [cytosol]

68. 4-aminobutyrate/glutamate antiport, periplasmatic
   4-Aminobutanoate [cytosol] + L-glutamate [periplasm] <=> 4-Aminobutanoate [periplasm] + L-glutamate [cytosol]

69. 4-Aminobenzoate diffusion extracellular to periplasm
   4-Aminobenzoate [extracellular space] <=> 4-Aminobenzoate [periplasm]

70. 4-aminobenzoic acid transport via proton symport, periplasmatic
   4-Aminobenzoate [periplasm] + H+ [periplasm] => 4-Aminobenzoate [cytosol] + H+ [cytosol]

71. 4-Dehydroxytempol 1-O-Glucuronide diffusion extracellular to periplasm
   4-Dehydroxytempol 1-O-Glucuronide [extracellular space] <=> 4-Dehydroxytempol 1-O-Glucuronide [periplasm]

72. Glucuronate transport in via proton symport 4-Dehydroxytempol 1-O-Glucuronide, periplasmatic
   4-Dehydroxytempol 1-O-Glucuronide [periplasm] + H+ [periplasm] => 4-Dehydroxytempol 1-O-Glucuronide [cytosol] + H+ [cytosol]

73. beta-glucuronidase reaction product export 4-Dehydroxytempol, periplasmatic
   4-Dehydroxytempol [cytosol] => 4-Dehydroxytempol [periplasm]

74. 4-Dehydroxytempol diffusion extracellular to periplasm
   4-Dehydroxytempol [extracellular space] <=> 4-Dehydroxytempol [periplasm]

75. 4-OH-midazolam-glucuronide diffusion extracellular to periplasm
   4-OH-midazolam-glucuronide [extracellular space] <=> 4-OH-midazolam-glucuronide [periplasm]

76. Glucuronate transport in via proton symport 4-OH-midazolam-glucuronide, periplasmatic
   4-OH-midazolam-glucuronide [periplasm] + H+ [periplasm] => 4-OH-midazolam-glucuronide [cytosol] + H+ [cytosol]

77. beta-glucuronidase reaction product export 4-OH-midazolam, periplasmatic
   4-OH-midazolam [cytosol] => 4-OH-midazolam [periplasm]

78. 4-OH-midazolam diffusion extracellular to periplasm
   4-OH-midazolam [extracellular space] <=> 4-OH-midazolam [periplasm]

79. 4-Hydroxydiclofenac Glucuronide diffusion extracellular to periplasm
   4-Hydroxydiclofenac Glucuronide [extracellular space] <=> 4-Hydroxydiclofenac Glucuronide [periplasm]

80. Glucuronate transport in via proton symport 4-Hydroxydiclofenac Glucuronide, periplasmatic
   4-Hydroxydiclofenac Glucuronide [periplasm] + H+ [periplasm] => 4-Hydroxydiclofenac Glucuronide [cytosol] + H+ [cytosol]

81. beta-glucuronidase reaction product export 4-Hydroxydiclofenac, periplasmatic
   4-Hydroxydiclofenac [cytosol] => 4-Hydroxydiclofenac [periplasm]

82. 4-Hydroxydiclofenac diffusion extracellular to periplasm
   4-Hydroxydiclofenac [extracellular space] <=> 4-Hydroxydiclofenac [periplasm]

83. 4-Hydroxybenzyl Ketoprofen Glucuronide diffusion extracellular to periplasm
   4-Hydroxybenzyl Ketoprofen Glucuronide [extracellular space] <=> 4-Hydroxybenzyl Ketoprofen Glucuronide [periplasm]

84. Glucuronate transport in via proton symport 4-Hydroxybenzyl Ketoprofen Glucuronide, periplasmatic
   4-Hydroxybenzyl Ketoprofen Glucuronide [periplasm] + H+ [periplasm] => 4-Hydroxybenzyl Ketoprofen Glucuronide [cytosol] + H+ [cytosol]

85. beta-glucuronidase reaction product export 4-Hydroxybenzyl Ketoprofen, periplasmatic
   4-Hydroxybenzyl Ketoprofen [cytosol] => 4-Hydroxybenzyl Ketoprofen [periplasm]

86. 4-Hydroxybenzyl Ketoprofen diffusion extracellular to periplasm
   4-Hydroxybenzyl Ketoprofen [extracellular space] <=> 4-Hydroxybenzyl Ketoprofen [periplasm]

87. 4-Hydroxy Levamisole Glucuronide diffusion extracellular to periplasm
   4-Hydroxy Levamisole Glucuronide [extracellular space] <=> 4-Hydroxy Levamisole Glucuronide [periplasm]

88. Glucuronate transport in via proton symport 4-Hydroxy Levamisole Glucuronide, periplasmatic
   4-Hydroxy Levamisole Glucuronide [periplasm] + H+ [periplasm] => 4-Hydroxy Levamisole Glucuronide [cytosol] + H+ [cytosol]

89. beta-glucuronidase reaction product export 4-Hydroxy Levamisole (M1), periplasmatic
   4-Hydroxy Levamisole (M1) [cytosol] => 4-Hydroxy Levamisole (M1) [periplasm]

90. 4-Hydroxy Levamisole (M1) diffusion extracellular to periplasm
   4-Hydroxy Levamisole (M1) [extracellular space] <=> 4-Hydroxy Levamisole (M1) [periplasm]

91. 4-Hydroxymethamphetamine Glucuronide diffusion extracellular to periplasm
   4-Hydroxymethamphetamine Glucuronide [extracellular space] <=> 4-Hydroxymethamphetamine Glucuronide [periplasm]

92. Glucuronate transport in via proton symport 4-Hydroxymethamphetamine Glucuronide, periplasmatic
   4-Hydroxymethamphetamine Glucuronide [periplasm] + H+ [periplasm] => 4-Hydroxymethamphetamine Glucuronide [cytosol] + H+ [cytosol]

93. beta-glucuronidase reaction product export 4-Hydroxymethamphetamine, periplasmatic
   4-Hydroxymethamphetamine [cytosol] => 4-Hydroxymethamphetamine [periplasm]

94. 4-Hydroxymethamphetamine diffusion extracellular to periplasm
   4-Hydroxymethamphetamine [extracellular space] <=> 4-Hydroxymethamphetamine [periplasm]

95. 4-Hydroxypropranolol Glucuronide diffusion extracellular to periplasm
   4-Hydroxypropranolol Glucuronide [extracellular space] <=> 4-Hydroxypropranolol Glucuronide [periplasm]

96. Glucuronate transport in via proton symport 4-Hydroxypropranolol Glucuronide, periplasmatic
   4-Hydroxypropranolol Glucuronide [periplasm] + H+ [periplasm] => 4-Hydroxypropranolol Glucuronide [cytosol] + H+ [cytosol]

97. beta-glucuronidase reaction product export 4-Hydroxypropanolol, periplasmatic
   4-Hydroxypropanolol [cytosol] => 4-Hydroxypropanolol [periplasm]

98. 4-Hydroxypropanolol diffusion extracellular to periplasm
   4-Hydroxypropanolol [extracellular space] <=> 4-Hydroxypropanolol [periplasm]

99. 4-Hydroxy Triazolam Glucuronide diffusion extracellular to periplasm
   4-Hydroxy Triazolam Glucuronide [extracellular space] <=> 4-Hydroxy Triazolam Glucuronide [periplasm]

100. Glucuronate transport in via proton symport 4-Hydroxy Triazolam Glucuronide, periplasmatic
   4-Hydroxy Triazolam Glucuronide [periplasm] + H+ [periplasm] => 4-Hydroxy Triazolam Glucuronide [cytosol] + H+ [cytosol]

101. beta-glucuronidase reaction product export 4-Hydroxytriazolam, periplasmatic
   4-Hydroxytriazolam [cytosol] => 4-Hydroxytriazolam [periplasm]

102. 4-Hydroxytriazolam diffusion extracellular to periplasm
   4-Hydroxytriazolam [extracellular space] <=> 4-Hydroxytriazolam [periplasm]

103. 4-Hydroxyvoriconazole Glucuronide diffusion extracellular to periplasm
   4-Hydroxyvoriconazole Glucuronide [extracellular space] <=> 4-Hydroxyvoriconazole Glucuronide [periplasm]

104. Glucuronate transport in via proton symport 4-Hydroxyvoriconazole Glucuronide, periplasmatic
   4-Hydroxyvoriconazole Glucuronide [periplasm] + H+ [periplasm] => 4-Hydroxyvoriconazole Glucuronide [cytosol] + H+ [cytosol]

105. beta-glucuronidase reaction product export 4-Hydroxyvoriconazole, periplasmatic
   4-Hydroxyvoriconazole [cytosol] => 4-Hydroxyvoriconazole [periplasm]

106. 4-Hydroxyvoriconazole diffusion extracellular to periplasm
   4-Hydroxyvoriconazole [extracellular space] <=> 4-Hydroxyvoriconazole [periplasm]

107. 5-aminosalicylic acid (Mesalamine) diffusion extracellular to periplasm
   5-Aminosalicylic Acid (Mesalamine) [extracellular space] <=> 5-Aminosalicylic Acid (Mesalamine) [periplasm]

108. 5-aminosalicylic acid permease, periplasmatic
   5-Aminosalicylic Acid (Mesalamine) [periplasm] <=> 5-Aminosalicylic Acid (Mesalamine) [cytosol]

109. 5-Fluorouracil diffusion extracellular to periplasm
   5-Fluorouracil [extracellular space] <=> 5-Fluorouracil [periplasm]

110. 5-Fluorouracil transport via Faciliated Diffusion, periplasmatic
   5-Fluorouracil [periplasm] <=> 5-Fluorouracil [cytosol]

111. 5-Methyltetrahydrofolate diffusion extracellular to periplasm
   5-Methyltetrahydrofolate [extracellular space] <=> 5-Methyltetrahydrofolate [periplasm]

112. 5-hydroxy-fluvastatin-glucuronide diffusion extracellular to periplasm
   5-hydroxy-fluvastatin-glucuronide [extracellular space] <=> 5-hydroxy-fluvastatin-glucuronide [periplasm]

113. Glucuronate transport in via proton symport 5-hydroxy-fluvastatin-glucuronide, periplasmatic
   5-hydroxy-fluvastatin-glucuronide [periplasm] + H+ [periplasm] => 5-hydroxy-fluvastatin-glucuronide [cytosol] + H+ [cytosol]

114. beta-glucuronidase reaction product export 5-hydroxy-fluvastatin, periplasmatic
   5-hydroxy-fluvastatin [cytosol] => 5-hydroxy-fluvastatin [periplasm]

115. 5-hydroxy-fluvastatin diffusion extracellular to periplasm
   5-hydroxy-fluvastatin [extracellular space] <=> 5-hydroxy-fluvastatin [periplasm]

116. 5-Hydroxy-Sulfapyridine-O-Glucuronide diffusion extracellular to periplasm
   5-Hydroxy-Sulfapyridine-O-Glucuronide [extracellular space] <=> 5-Hydroxy-Sulfapyridine-O-Glucuronide [periplasm]

117. Glucuronate transport in via proton symport 5-Hydroxy-Sulfapyridine-O-Glucuronide, periplasmatic
   5-Hydroxy-Sulfapyridine-O-Glucuronide [periplasm] + H+ [periplasm] => 5-Hydroxy-Sulfapyridine-O-Glucuronide [cytosol] + H+ [cytosol]

118. beta-glucuronidase reaction product export 5-Hydroxy-Sulfapyridine, periplasmatic
   5-Hydroxy-Sulfapyridine [cytosol] => 5-Hydroxy-Sulfapyridine [periplasm]

119. 5-Hydroxy-Sulfapyridine diffusion extracellular to periplasm
   5-Hydroxy-Sulfapyridine [extracellular space] <=> 5-Hydroxy-Sulfapyridine [periplasm]

120. 6-beta-OH-gliclazide-glucuronide diffusion extracellular to periplasm
   6-beta-OH-gliclazide-glucuronide [extracellular space] <=> 6-beta-OH-gliclazide-glucuronide [periplasm]

121. Glucuronate transport in via proton symport 6-beta-OH-gliclazide-glucuronide, periplasmatic
   6-beta-OH-gliclazide-glucuronide [periplasm] + H+ [periplasm] => 6-beta-OH-gliclazide-glucuronide [cytosol] + H+ [cytosol]

122. beta-glucuronidase reaction product export 6-beta-OH-gliclazide, periplasmatic
   6-beta-OH-gliclazide [cytosol] => 6-beta-OH-gliclazide [periplasm]

123. 6-beta-OH-gliclazide diffusion extracellular to periplasm
   6-beta-OH-gliclazide [extracellular space] <=> 6-beta-OH-gliclazide [periplasm]

124. 6-hydroxy-fluvastatin-glucuronide diffusion extracellular to periplasm
   6-hydroxy-fluvastatin-glucuronide [extracellular space] <=> 6-hydroxy-fluvastatin-glucuronide [periplasm]

125. Glucuronate transport in via proton symport 6-hydroxy-fluvastatin-glucuronide, periplasmatic
   6-hydroxy-fluvastatin-glucuronide [periplasm] + H+ [periplasm] => 6-hydroxy-fluvastatin-glucuronide [cytosol] + H+ [cytosol]

126. beta-glucuronidase reaction product export 6-hydroxy-fluvastatin, periplasmatic
   6-hydroxy-fluvastatin [cytosol] => 6-hydroxy-fluvastatin [periplasm]

127. 6-hydroxy-fluvastatin diffusion extracellular to periplasm
   6-hydroxy-fluvastatin [extracellular space] <=> 6-hydroxy-fluvastatin [periplasm]

128. 7-Aminoclonazepam diffusion extracellular to periplasm
   7-Aminoclonazepam [extracellular space] <=> 7-Aminoclonazepam [periplasm]

129. 7-beta-OH-gliclazide-glucuronide diffusion extracellular to periplasm
   7-beta-OH-gliclazide-glucuronide [extracellular space] <=> 7-beta-OH-gliclazide-glucuronide [periplasm]

130. Glucuronate transport in via proton symport (in),7-beta-OH-gliclazide-glucuronide, periplasmatic
   7-beta-OH-gliclazide-glucuronide [periplasm] + H+ [periplasm] => 7-beta-OH-gliclazide-glucuronide [cytosol] + H+ [cytosol]

131. beta-glucuronidase reaction product export,7-beta-OH-gliclazide, periplasmatic
   7-beta-OH-gliclazide [cytosol] => 7-beta-OH-gliclazide [periplasm]

132. 7-beta-OH-gliclazide diffusion extracellular to periplasm
   7-beta-OH-gliclazide [extracellular space] <=> 7-beta-OH-gliclazide [periplasm]

133. 7-Dehydrochenodeoxycholate diffusion extracellular to periplasm
   7-Dehydrochenodeoxycholate [extracellular space] <=> 7-Dehydrochenodeoxycholate [periplasm]

134. 3alpha,12alpha-Dihydroxy-7-oxo-5beta-cholanate diffusion extracellular to periplasm
   3alpha,12alpha-Dihydroxy-7-oxo-5beta-cholanate [extracellular space] <=> 3alpha,12alpha-Dihydroxy-7-oxo-5beta-cholanate [periplasm]

135. Bile acid transport, 7-Dehydrocholate, periplasmatic
   3alpha,12alpha-Dihydroxy-7-oxo-5beta-cholanate [periplasm] + H+ [periplasm] <=> 3alpha,12alpha-Dihydroxy-7-oxo-5beta-cholanate [cytosol] + H+ [cytosol]

136. 7-hydroxy-Efavirenz Glucuronide diffusion extracellular to periplasm
   7-hydroxy-Efavirenz Glucuronide [extracellular space] <=> 7-hydroxy-Efavirenz Glucuronide [periplasm]

137. Glucuronate transport in via proton symport 7-hydroxy-Efavirenz Glucuronide, periplasmatic
   7-hydroxy-Efavirenz Glucuronide [periplasm] + H+ [periplasm] => 7-hydroxy-Efavirenz Glucuronide [cytosol] + H+ [cytosol]

138. beta-glucuronidase reaction product export 7-hydroxy-Efavirenz, periplasmatic
   7-hydroxy-Efavirenz [cytosol] => 7-hydroxy-Efavirenz [periplasm]

139. 7-hydroxy-Efavirenz diffusion extracellular to periplasm
   7-hydroxy-Efavirenz [extracellular space] <=> 7-hydroxy-Efavirenz [periplasm]

140. 8,14-Dihydroxyefavirenz Glucuronide diffusion extracellular to periplasm
   8,14-Dihydroxyefavirenz Glucuronide [extracellular space] <=> 8,14-Dihydroxyefavirenz Glucuronide [periplasm]

141. Glucuronate transport in via proton symport 8 14-Dihydroxyefavirenz Glucuronide, periplasmatic
   8,14-Dihydroxyefavirenz Glucuronide [periplasm] + H+ [periplasm] => 8,14-Dihydroxyefavirenz Glucuronide [cytosol] + H+ [cytosol]

142. beta-glucuronidase reaction product export 8 14-Dihydroxyefavirenz, periplasmatic
   8,14-Dihydroxyefavirenz [cytosol] => 8,14-Dihydroxyefavirenz [periplasm]

143. 8,14-Dihydroxyefavirenz diffusion extracellular to periplasm
   8,14-Dihydroxyefavirenz [extracellular space] <=> 8,14-Dihydroxyefavirenz [periplasm]

144. 8-hydroxy-Efavirenz Glucuronide diffusion extracellular to periplasm
   8-hydroxy-Efavirenz Glucuronide [extracellular space] <=> 8-hydroxy-Efavirenz Glucuronide [periplasm]

145. Glucuronate transport in via proton symport 8-hydroxy-Efavirenz Glucuronide, periplasmatic
   8-hydroxy-Efavirenz Glucuronide [periplasm] + H+ [periplasm] => 8-hydroxy-Efavirenz Glucuronide [cytosol] + H+ [cytosol]

146. beta-glucuronidase reaction product export 8-hydroxy-Efavirenz, periplasmatic
   8-hydroxy-Efavirenz [cytosol] => 8-hydroxy-Efavirenz [periplasm]

147. 8-hydroxy-Efavirenz diffusion extracellular to periplasm
   8-hydroxy-Efavirenz [extracellular space] <=> 8-hydroxy-Efavirenz [periplasm]

148. N-Acetyl-5-Aminosalicylic Acid permease, periplasmatic
   N-Acetyl-5-Aminosalicylic Acid [cytosol] <=> N-Acetyl-5-Aminosalicylic Acid [periplasm]

149. N-Acetyl-5-Aminosalicylic Acid diffusion extracellular to periplasm
   N-Acetyl-5-Aminosalicylic Acid [extracellular space] <=> N-Acetyl-5-Aminosalicylic Acid [periplasm]

150. acetaldehyde diffusion extracellular to periplasm
   Acetaldehyde [extracellular space] <=> Acetaldehyde [periplasm]

151. Acetaldehyde Reversible Transport, periplasmatic
   Acetaldehyde [periplasm] <=> Acetaldehyde [cytosol]

152. N-acetyl-D-glucosamine diffusion extracellular to periplasm
   N-acetyl-D-glucosamine [extracellular space] <=> N-acetyl-D-glucosamine [periplasm]

153. N-Acetyl-D-glucosamine transport via PEP:Pyr PTS, periplasmatic
   N-acetyl-D-glucosamine [periplasm] + Phosphoenolpyruvate [cytosol] => N-acetyl-D-glucosamine 6-phosphate(2-) [cytosol] + Pyruvate [cytosol]

154. N-Acetylisoniazid permease, periplasmatic
   N-Acetylisoniazid [cytosol] <=> N-Acetylisoniazid [periplasm]

155. N-Acetylisoniazid diffusion extracellular to periplasm
   N-Acetylisoniazid [extracellular space] <=> N-Acetylisoniazid [periplasm]

156. Acetaminophen glucuronide diffusion extracellular to periplasm
   Acetaminophen glucuronide [extracellular space] <=> Acetaminophen glucuronide [periplasm]

157. Glucuronate transport in via proton symport Acetaminophen glucuronide, periplasmatic
   Acetaminophen glucuronide [periplasm] + H+ [periplasm] => Acetaminophen glucuronide [cytosol] + H+ [cytosol]

158. Acetaminophen Glucuronide diffusion extracellular to periplasm
   Acetaminophen Glucuronide [extracellular space] <=> Acetaminophen Glucuronide [periplasm]

159. Glucuronate transport in via proton symport Acetaminophen Glucuronide, periplasmatic
   Acetaminophen Glucuronide [periplasm] + H+ [periplasm] => Acetaminophen Glucuronide [cytosol] + H+ [cytosol]

160. beta-glucuronidase reaction product export Acetaminophen, periplasmatic
   acetaminophen/ paracetamol [cytosol] => acetaminophen/ paracetamol [periplasm]

161. acetaminophen/ paracetamol diffusion extracellular to periplasm
   acetaminophen/ paracetamol [extracellular space] <=> acetaminophen/ paracetamol [periplasm]

162. Acetyl 4-Aminobenzoylglycine Glucuronide diffusion extracellular to periplasm
   Acetyl 4-Aminobenzoylglycine Glucuronide [extracellular space] <=> Acetyl 4-Aminobenzoylglycine Glucuronide [periplasm]

163. Glucuronate transport in via proton symport Acetyl 4-Aminobenzoylglycine Glucuronide, periplasmatic
   Acetyl 4-Aminobenzoylglycine Glucuronide [periplasm] + H+ [periplasm] => Acetyl 4-Aminobenzoylglycine Glucuronide [cytosol] + H+ [cytosol]

164. beta-glucuronidase reaction product export Acetyl 4-Aminobenzoylglycine, periplasmatic
   Acetyl 4-Aminobenzoylglycine [cytosol] => Acetyl 4-Aminobenzoylglycine [periplasm]

165. Acetyl 4-Aminobenzoylglycine diffusion extracellular to periplasm
   Acetyl 4-Aminobenzoylglycine [extracellular space] <=> Acetyl 4-Aminobenzoylglycine [periplasm]

166. acetate diffusion extracellular to periplasm
   Acetate [extracellular space] <=> Acetate [periplasm]

167. acetate transporter, periplasmatic
   Acetate [periplasm] <=> Acetate [cytosol]

168. Adenosine diffusion extracellular to periplasm
   Adenosine [extracellular space] <=> Adenosine [periplasm]

169. Adenosine Transport Cnt3, periplasmatic
   Adenosine [periplasm] + H+ [periplasm] <=> Adenosine [cytosol] + H+ [cytosol]

170. Adenosylcobalamin diffusion extracellular to periplasm
   Adenosylcobalamin [extracellular space] <=> Adenosylcobalamin [periplasm]

171. Adenosylcobalamin transport via ABC system, periplasmatic
   Adenosylcobalamin [periplasm] + ATP [cytosol] + H2O [cytosol] => Adenosylcobalamin [cytosol] + ADP [cytosol] + H+ [cytosol] + phosphate [cytosol]

172. Release of B12 by SIMPle Diffusion, periplasmatic
   Adenosylcobalamin [cytosol] => Adenosylcobalamin [periplasm]

173. 2-Oxoglutarate diffusion extracellular to periplasm
   2-Oxoglutarate [extracellular space] <=> 2-Oxoglutarate [periplasm]

174. 2-oxoglutarate reversible transport via symport, periplasmatic
   2-Oxoglutarate [periplasm] + H+ [periplasm] <=> 2-Oxoglutarate [cytosol] + H+ [cytosol]

175. L-alanyl-L-aspartate diffusion extracellular to periplasm
   L-alanyl-L-aspartate [extracellular space] <=> L-alanyl-L-aspartate [periplasm]

176. L-alanyl-L-aspartate transport via ABC system, periplasmatic
   L-alanyl-L-aspartate [periplasm] + ATP [cytosol] + H2O [cytosol] => ADP [cytosol] + L-alanyl-L-aspartate [cytosol] + H+ [cytosol] + phosphate [cytosol]

177. L-alanyl-L-glutamine diffusion extracellular to periplasm
   L-alanyl-L-glutamine [extracellular space] <=> L-alanyl-L-glutamine [periplasm]

178. L-alanyl-L-glutamine transport via ABC system, periplasmatic
   L-alanyl-L-glutamine [periplasm] + ATP [cytosol] + H2O [cytosol] => ADP [cytosol] + L-alanyl-L-glutamine [cytosol] + H+ [cytosol] + phosphate [cytosol]

179. L-alanyl-L-glutamate diffusion extracellular to periplasm
   L-alanyl-L-glutamate [extracellular space] <=> L-alanyl-L-glutamate [periplasm]

180. L-alanyl-L-glutamate transport via ABC system, periplasmatic
   L-alanyl-L-glutamate [periplasm] + ATP [cytosol] + H2O [cytosol] => ADP [cytosol] + L-alanyl-L-glutamate [cytosol] + H+ [cytosol] + phosphate [cytosol]

181. L-alanylglycine diffusion extracellular to periplasm
   L-alanylglycine [extracellular space] <=> L-alanylglycine [periplasm]

182. L-alanylglycine transport via ABC system, periplasmatic
   L-alanylglycine [periplasm] + ATP [cytosol] + H2O [cytosol] => ADP [cytosol] + L-alanylglycine [cytosol] + H+ [cytosol] + phosphate [cytosol]

183. L-alanyl-L-histidine diffusion extracellular to periplasm
   L-alanyl-L-histidine [extracellular space] <=> L-alanyl-L-histidine [periplasm]

184. L-alanyl-L-histidine transport via ABC system, periplasmatic
   L-alanyl-L-histidine [periplasm] + ATP [cytosol] + H2O [cytosol] => ADP [cytosol] + L-alanyl-L-histidine [cytosol] + H+ [cytosol] + phosphate [cytosol]

185. L-alanyl-L-leucine diffusion extracellular to periplasm
   L-alanyl-L-leucine [extracellular space] <=> L-alanyl-L-leucine [periplasm]

186. L-alanyl-L-leucine transport via ABC system, periplasmatic
   L-alanyl-L-leucine [periplasm] + ATP [cytosol] + H2O [cytosol] => ADP [cytosol] + L-alanyl-L-leucine [cytosol] + H+ [cytosol] + phosphate [cytosol]

187. L-alanyl-L-threonine diffusion extracellular to periplasm
   L-alanyl-L-threonine [extracellular space] <=> L-alanyl-L-threonine [periplasm]

188. L-alanyl-L-threonine transport via ABC system, periplasmatic
   L-alanyl-L-threonine [periplasm] + ATP [cytosol] + H2O [cytosol] => ADP [cytosol] + L-alanyl-L-threonine [cytosol] + H+ [cytosol] + phosphate [cytosol]

189. D-alanine diffusion extracellular to periplasm
   D-alanine [extracellular space] <=> D-alanine [periplasm]

190. D-Alanine Transport via Proton Symport, periplasmatic
   D-alanine [periplasm] + H+ [periplasm] <=> D-alanine [cytosol] + H+ [cytosol]

191. L-alanine diffusion extracellular to periplasm
   L-alanine [extracellular space] <=> L-alanine [periplasm]

192. Transport of Alanine via Pat4, periplasmatic
   L-alanine [periplasm] <=> L-alanine [cytosol]

193. L-alanine transport in via proton symport, periplasmatic
   L-alanine [periplasm] + H+ [periplasm] => L-alanine [cytosol] + H+ [cytosol]

194. Allantoin diffusion extracellular to periplasm
   Allantoin [extracellular space] <=> Allantoin [periplasm]

195. Allatoin transport in via proton symport, periplasmatic
   Allantoin [periplasm] + H+ [periplasm] <=> Allantoin [cytosol] + H+ [cytosol]

196. 4-Hydroxyalprazolam Glucuronide diffusion extracellular to periplasm
   4-Hydroxyalprazolam Glucuronide [extracellular space] <=> 4-Hydroxyalprazolam Glucuronide [periplasm]

197. Glucuronate transport in via proton symport 4-Hydroxyalprazolam Glucuronide, periplasmatic
   4-Hydroxyalprazolam Glucuronide [periplasm] + H+ [periplasm] => 4-Hydroxyalprazolam Glucuronide [cytosol] + H+ [cytosol]

198. beta-glucuronidase reaction product export 4-Hydroxyalprazolam, periplasmatic
   4-Hydroxyalprazolam [cytosol] => 4-Hydroxyalprazolam [periplasm]

199. 4-Hydroxyalprazolam diffusion extracellular to periplasm
   4-Hydroxyalprazolam [extracellular space] <=> 4-Hydroxyalprazolam [periplasm]

200. Alpha-Hydroxyalprazolam Glucuronide diffusion extracellular to periplasm
   Alpha-Hydroxyalprazolam Glucuronide [extracellular space] <=> Alpha-Hydroxyalprazolam Glucuronide [periplasm]

201. Glucuronate transport in via proton symport Alpha-Hydroxyalprazolam Glucuronide, periplasmatic
   Alpha-Hydroxyalprazolam Glucuronide [periplasm] + H+ [periplasm] => Alpha-Hydroxyalprazolam Glucuronide [cytosol] + H+ [cytosol]

202. beta-glucuronidase reaction product export Alpha-Hydroxyalprazolam, periplasmatic
   Alpha-Hydroxyalprazolam [cytosol] => Alpha-Hydroxyalprazolam [periplasm]

203. Alpha-Hydroxyalprazolam diffusion extracellular to periplasm
   Alpha-Hydroxyalprazolam [extracellular space] <=> Alpha-Hydroxyalprazolam [periplasm]

204. Desmethylalfentanil Glucuronide (AM14 Glucuronide) diffusion extracellular to periplasm
   Desmethylalfentanil Glucuronide (AM14 Glucuronide) [extracellular space] <=> Desmethylalfentanil Glucuronide (AM14 Glucuronide) [periplasm]

205. Glucuronate transport in via proton symport Desmethylalfentanil Glucuronide (AM14 Glucuronide), periplasmatic
   Desmethylalfentanil Glucuronide (AM14 Glucuronide) [periplasm] + H+ [periplasm] => Desmethylalfentanil Glucuronide (AM14 Glucuronide) [cytosol] + H+ [cytosol]

206. beta-glucuronidase reaction product export Desmethylalfentanil (AM14), periplasmatic
   Desmethylalfentanil (AM14) [cytosol] => Desmethylalfentanil (AM14) [periplasm]

207. Desmethylalfentanil (AM14) diffusion extracellular to periplasm
   Desmethylalfentanil (AM14) [extracellular space] <=> Desmethylalfentanil (AM14) [periplasm]

208. beta-glucuronidase reaction product export AM1c (cyclosporine), periplasmatic
   AM1c (cyclosporine) [cytosol] => AM1c (cyclosporine) [periplasm]

209. AM1c (cyclosporine) diffusion extracellular to periplasm
   AM1c (cyclosporine) [extracellular space] <=> AM1c (cyclosporine) [periplasm]

210. AM1c-glucuronide (cyclosporine) diffusion extracellular to periplasm
   AM1c-glucuronide (cyclosporine) [extracellular space] <=> AM1c-glucuronide (cyclosporine) [periplasm]

211. Glucuronate transport in via proton symport AM1c-glucuronide (cyclosporine), periplasmatic
   AM1c-glucuronide (cyclosporine) [periplasm] + H+ [periplasm] => AM1c-glucuronide (cyclosporine) [cytosol] + H+ [cytosol]

212. N-(4-Hydroxyphenyl)Propanamide Glucuronide (AM5 Glucuronide) diffusion extracellular to periplasm
   N-(4-Hydroxyphenyl)Propanamide Glucuronide (AM5 Glucuronide) [extracellular space] <=> N-(4-Hydroxyphenyl)Propanamide Glucuronide (AM5 Glucuronide) [periplasm]